Path2Models BMID000000141309: Glutathione metabolism
Organism: Escherichia coli O157:H7 str. Sakai
22 reactions and 30 genes.
The model assigns no subsystems; reactions are grouped by the KEGG pathway of their KEGG reaction, so a group may be only a fragment of its pathway. Arrows are two-way because the pipeline did not curate directions.

1. D-glucose-6-phosphate:NADP+ 1-oxidoreductase (MNXR2456_i), EC 1.1.1.49
   H(+) + 6-O-phosphono-D-glucono-1,5-lactone + NADPH <=> NADP(+) + beta-D-glucose 6-phosphate(2-)  (intracellular)
   Genes: ECs2562 or MetaCyc_GJFA_2536_MONOMER

2. 6-phospho-D-gluconate:NADP+ 2-oxidoreductase (decarboxylating) (MNXR2793_i), EC 1.1.1.-, 1.1.1.44
   CO(2) + D-ribulose 5-phosphate(2-) + NADPH <=> 6-phosphonatooxy-D-gluconate + NADP(+)  (intracellular)
   Genes: ECs2830 or MetaCyc_GJFA_2794_MONOMER

3. Isocitrate:NADP+ oxidoreductase (decarboxylating) (MNXR31729_i), EC 1.1.1.42
   CO(2) + 2-oxoglutarate + NADPH <=> NADP(+) + isocitrate(3-)  (intracellular)
   Genes: ECs1608

4. glutathione:NADP+ oxidoreductase (MNXR2826_i), EC 1.6.4.2, 1.8.1.7
   H(+) + glutathione disulfide(2-) + NADPH <=> NADP(+) + 2 glutathione  (intracellular)
   Genes: ECs4372 or MetaCyc_GJFA_4338_MONOMER

5. glutathione:hydrogen-peroxide oxidoreductase (MNXR2828_i), EC 1.11.1.9
   hydrogen peroxide + 2 glutathione <=> glutathione disulfide(2-) + 2 H2O  (intracellular)
   Genes: ECs2417 or MetaCyc_GJFA_2390_MONOMER

6. glutathione:lipid-hydroperoxide oxidoreductase (MNXR59453_i), EC 1.11.1.12
   lipid + glutathione disulfide(2-) + 2 H2O <=> alkyl hydroperoxide + 2 glutathione  (intracellular)
   Genes: MetaCyc_GJFA_2390_MONOMER

7. gamma-L-glutamyl-L-cysteine:glycine ligase (ADP-forming) (MNXR2832_i), EC 6.3.2.3
   H(+) + glutathione + ADP + phosphate <=> glycine + ATP + L-gamma-glutamyl-L-cysteinate(1-)  (intracellular)
   Genes: ECs3823 or MetaCyc_GJFA_3790_MONOMER

8. L-glutamate:L-cysteine gamma-ligase (ADP-forming) (MNXR32879_i), EC 6.3.2.2
   H(+) + L-gamma-glutamyl-L-cysteinate(1-) + ADP + phosphate <=> ATP + L-cysteine zwitterion + L-glutamate  (intracellular)
   Genes: ECs3550 or MetaCyc_GJFA_3514_MONOMER

9. L-cysteinylglycine dipeptidase (MNXR718_i), EC 3.4.11.1, 3.4.11.2, 3.4.11.23, 3.4.13.-, 3.4.13.18, 3.4.13.3
   H2O + L-cysteinylglycine <=> glycine + L-cysteine zwitterion  (intracellular)
   Genes: ECs1015 or ECs5237 or ECs3389 or ECs0264 or MetaCyc_GJFA_1013_MONOMER

10. R04951 (MNXR15854_i), EC 3.4.11.1, 3.4.11.2, 3.4.11.23, 3.4.13.-
   H2O + R-S-Cysteinylglycine <=> S-alkyl-L-cysteine + glycine  (intracellular)
   Genes: ECs1015 or ECs5237 or ECs3389 or ECs0264

11. (5-Glutamyl)-peptide:amino-acid 5-glutamyltransferase (MNXR48635_i), EC 2.3.2.2
   H2O + R-S-Glutathione <=> H(+) + R-S-Cysteinylglycine + L-glutamate  (intracellular)
   Genes: ECs4293

12. glutathione gamma-glutamylaminopeptidase (MNXR31648_i), EC 2.3.2.2, 3.4.11.4, 3.4.19.13
   H2O + glutathione <=> L-cysteinylglycine + L-glutamate  (intracellular)
   Genes: ECs4293

13. glutathione:L-amino-acid 5-glutamyltransferase (MNXR54737_i), EC 2.3.2.2
   H(+) + an L-amino acid + glutathione <=> 5-L-glutamyl amino acid + L-cysteinylglycine  (intracellular)
   Genes: ECs4293 or MetaCyc_GJFA_4259_MONOMER

14. (5-L-Glutamyl)-L-amino-acid 5-glutamyltransferase (cyclizing) (MNXR54280_i), EC 2.3.2.4
   H(+) + an L-amino acid + 5-oxo-L-prolinate <=> 5-L-glutamyl amino acid  (intracellular)

15. 5-oxo-L-proline amidohydrolase (ATP-hydrolysing) (MNXR33124_i), EC 3.5.2.9
   2 H2O + ATP + 5-oxo-L-prolinate <=> H(+) + ADP + L-glutamate + phosphate  (intracellular)

16. RX:glutathione R-transferase (MNXR51629_i), EC 2.5.1.18
   hexyl group + R-S-Glutathione <=> glutathione + RX  (intracellular)
   Genes: ECs2344 or ECs3186

17. gamma-L-glutamyl-L-cysteinyl-glycine:spermidine ligase (ADP-forming) (MNXR2823_i), EC 6.3.1.8, 6.3.1.9
   H(+) + glutathionylspermidinium(2+) + ADP + phosphate <=> spermidine(3+) + ATP + glutathione  (intracellular)
   Genes: ECs3873

18. gamma-L-glutamyl-L-cysteinyl-glycine:spermidine amidase (MNXR2822_i), EC 3.5.1.-, 3.5.1.78
   spermidine(3+) + glutathione <=> glutathionylspermidinium(2+) + H2O  (intracellular)
   Genes: ECs3873 or MetaCyc_GJFA_3834_MONOMER

19. S-adenosylmethioninamine:putrescine 3-aminopropyltransferase (MNXR4892_i), EC 2.5.1.16
   H(+) + spermidine(3+) + 5'-S-methyl-5'-thioadenosine <=> putrescine + S-adenosylmethioninaminium  (intracellular)
   Genes: ECs0125 or MetaCyc_GJFA_122_MONOMER

20. S-adenosylmethioninamine:spermidine 3-aminopropyltransferase (MNXR4895_i), EC 2.5.1.16, 2.5.1.22
   H(+) + 5'-S-methyl-5'-thioadenosine + spermine(4+) <=> spermidine(3+) + S-adenosylmethioninaminium  (intracellular)
   Genes: ECs0125

21. S-adenosylmethioninamine:cadaverine 3-aminopropyltransferase (MNXR60752_i), EC 2.5.1.16
   H(+) + 5'-S-methyl-5'-thioadenosine + aminopropylcadaverine <=> S-adenosylmethioninaminium + cadaverine  (intracellular)
   Genes: ECs0125

22. L-ornithine carboxy-lyase (putrescine-forming) (MNXR3986_i), EC 4.1.1.17
   H(+) + L-ornithinium(1+) <=> putrescine + CO(2)  (intracellular)
   Genes: ECs0721 or ECs3841 or MetaCyc_GJFA_716_MONOMER or MetaCyc_GJFA_3808_MONOMER